Carbon fixation in photosynthetic organisms in Thermomonospora curvata (strain ATCC 19995 / DSM 43183 / JCM 3096 / NCIMB 10081)
Subsystem of Path2Models BMID000000141513, a genome-scale metabolic model of Thermomonospora curvata (strain ATCC 19995 / DSM 43183 / JCM 3096 / NCIMB 10081). It holds 25 reactions and 39 genes.
The model assigns no subsystems; reactions are grouped by the KEGG pathway of their KEGG reaction, so a group may be only a fragment of its pathway. Arrows are two-way because the pipeline did not curate directions.

1. D-fructose-1,6-bisphosphate D-glyceraldehyde-3-phosphate-lyase (glycerone-phosphate-forming), EC 4.1.2.13
   D-fructofuranose 1,6-bisphosphate(4-) <=> D-glyceraldehyde 3-phosphate + glycerone phosphate  (intracellular)
   Genes: Tcur_0207 or MetaCyc_GHHD_213_MONOMER

2. D-glyceraldehyde-3-phosphate:NAD+ oxidoreductase (phosphorylating), EC 1.2.1.12, 1.2.1.13, 1.2.1.59
   H(+) + NADH(2-) + 3-phosphonato-D-glyceroyl phosphate(4-) <=> D-glyceraldehyde 3-phosphate + NAD(+) + phosphate  (intracellular)
   Genes: Tcur_2198 or MetaCyc_GHHD_2245_MONOMER

3. D-glyceraldehyde-3-phosphate aldose-ketose-isomerase, EC 5.3.1.1
   glycerone phosphate <=> D-glyceraldehyde 3-phosphate  (intracellular)
   Genes: Tcur_2200 or MetaCyc_GHHD_2247_MONOMER

4. Sedoheptulose-7-phosphate:D-glyceraldehyde-3-phosphate glycolaldehyde transferase, EC 2.2.1.1
   sedoheptulose 7-phosphate(2-) + D-glyceraldehyde 3-phosphate <=> D-xylulose 5-phosphate(2-) + D-ribose 5-phosphate  (intracellular)
   Genes: Tcur_2214 or MetaCyc_GHHD_2261_MONOMER

5. D-ribose-5-phosphate aldose-ketose-isomerase, EC 5.3.1.20, 5.3.1.6
   D-ribulose 5-phosphate(2-) <=> D-ribose 5-phosphate  (intracellular)
   Genes: Tcur_1356 or MetaCyc_GHHD_1379_MONOMER

6. D-Ribulose-5-phosphate 3-epimerase, EC 5.1.3.1
   D-xylulose 5-phosphate(2-) <=> D-ribulose 5-phosphate(2-)  (intracellular)
   Genes: Tcur_2997 or MetaCyc_GHHD_3051_MONOMER

7. ATP:D-ribulose-5-phosphate 1-phosphotransferase, EC 2.7.1.19
   H(+) + D-ribulose 1,5-bisphosphate(4-) + ADP <=> D-ribulose 5-phosphate(2-) + ATP  (intracellular)
   Genes: Tcur_1650 or MetaCyc_GHHD_1681_MONOMER

8. D-Fructose 6-phosphate:D-glyceraldehyde-3-phosphate glycolaldehyde transferase, EC 2.2.1.1
   D-xylulose 5-phosphate(2-) + D-erythrose 4-phosphate(2-) <=> D-glyceraldehyde 3-phosphate + beta-D-fructofuranose 6-phosphate(2-)  (intracellular)
   Genes: Tcur_2214 or MetaCyc_GHHD_2261_MONOMER

9. D-Xylulose 5-phosphate D-glyceraldehyde-3-phosphate-lyase (adding phosphate; acetyl-phosphate-forming), EC 4.1.2.22, 4.1.2.9
   H2O + acetyl phosphate(2-) + D-glyceraldehyde 3-phosphate <=> D-xylulose 5-phosphate(2-) + phosphate  (intracellular)
   Genes: Tcur_1271 or MetaCyc_GHHD_1293_MONOMER

10. D-glyceraldehyde-3-phosphate:NADP+ oxidoreductase (phosphorylating), EC 1.2.1.13, 1.2.1.59
   H(+) + 3-phosphonato-D-glyceroyl phosphate(4-) + NADPH <=> NADP(+) + D-glyceraldehyde 3-phosphate + phosphate  (intracellular)
   Genes: Tcur_2198 or MetaCyc_GHHD_2245_MONOMER

11. (S)-malate:NADP+ oxidoreductase, EC 1.1.1.299, 1.1.1.82
   H(+) + oxaloacetate + NADPH <=> NADP(+) + (S)-malate  (intracellular)
   Genes: Tcur_4209 or MetaCyc_GHHD_4275_MONOMER

12. (S)-malate:NAD+ oxidoreductase, EC 1.1.1.299, 1.1.1.37, 1.1.1.38
   H(+) + NADH(2-) + oxaloacetate <=> NAD(+) + (S)-malate  (intracellular)
   Genes: Tcur_4209

13. (S)-malate:NAD+ oxidoreductase (decarboxylating), EC 1.1.1.38, 1.1.1.39, 1.1.1.40, 4.1.1.3
   NAD(+) + (S)-malate <=> NADH(2-) + CO(2) + pyruvate  (intracellular)
   Genes: Tcur_3684 or Tcur_3884 or MetaCyc_GHHD_4275_MONOMER or MetaCyc_GHHD_3745_MONOMER or MetaCyc_GHHD_3948_MONOMER

14. phosphate:oxaloacetate carboxy-lyase (adding phosphate;phosphoenolpyruvate-forming), EC 4.1.1.31
   H(+) + oxaloacetate + phosphate <=> CO(2) + H2O + phosphoenolpyruvate  (intracellular)
   Genes: Tcur_4129 or Tcur_2819

15. 3-phospho-D-glycerate carboxy-lyase (dimerizing; D-ribulose-1,5-bisphosphate-forming), EC 4.1.1.39
   2 H(+) + 2 3-phospho-D-glycerate <=> D-ribulose 1,5-bisphosphate(4-) + CO(2) + H2O  (intracellular)
   Genes: Tcur_1655 or Tcur_1656 or MetaCyc_GHHD_1686_MONOMER or MetaCyc_GHHD_1687_MONOMER

16. ATP:oxaloacetate carboxy-lyase (transphosphorylating;phosphoenolpyruvate-forming), EC 4.1.1.49
   CO(2) + ADP + phosphoenolpyruvate <=> ATP + oxaloacetate  (intracellular)
   Genes: Tcur_2819 or Tcur_4129

17. L-Aspartate:2-oxoglutarate aminotransferase, EC 2.6.1.1
   oxaloacetate + L-glutamate <=> 2-oxoglutarate + L-aspartate(1-)  (intracellular)
   Genes: Tcur_2617 or Tcur_1565

18. L-Alanine:2-oxoglutarate aminotransferase, EC 2.6.1.2
   pyruvate + L-glutamate <=> 2-oxoglutarate + L-alanine zwitterion  (intracellular)
   Genes: Tcur_1565 or Tcur_3131 or Tcur_2617

19. (S)-Malate:NADP+ oxidoreductase(oxaloacetate-decarboxylating), EC 1.1.1.38, 1.1.1.39, 1.1.1.40, 4.1.1.3
   CO(2) + pyruvate + NADPH <=> NADP(+) + (S)-malate  (intracellular)
   Genes: MetaCyc_GHHD_4275_MONOMER

20. ATP:pyruvate,phosphate phosphotransferase, EC 2.7.9.1
   pyruvate + ATP + phosphate <=> H(+) + diphosphate(3-) + AMP + phosphoenolpyruvate  (intracellular)
   Genes: Tcur_2566 or Tcur_3217 or MetaCyc_GHHD_3273_MONOMER

21. D-Fructose-1,6-bisphosphate 1-phosphohydrolase, EC 3.1.3.11
   H2O + D-fructofuranose 1,6-bisphosphate(4-) <=> beta-D-fructofuranose 6-phosphate(2-) + phosphate  (intracellular)
   Genes: Tcur_1085 or Tcur_3043 or MetaCyc_GHHD_1105_MONOMER

22. D-fructose-6-phosphate D-erythrose-4-phosphate-lyase (adding phosphate; acetyl-phosphate-forming), EC 4.1.2.22, 4.1.2.9
   H2O + D-erythrose 4-phosphate(2-) + acetyl phosphate(2-) <=> beta-D-fructofuranose 6-phosphate(2-) + phosphate  (intracellular)
   Genes: MetaCyc_GHHD_1293_MONOMER

23. Sedoheptulose 1,7-bisphosphate D-glyceraldehyde-3-phosphate-lyase, EC 4.1.2.-, 4.1.2.13
   D-erythrose 4-phosphate(2-) + glycerone phosphate <=> sedoheptulose 1,7-bisphosphate(4-)  (intracellular)
   Genes: Tcur_0207 or MetaCyc_GHHD_213_MONOMER

24. Sedoheptulose 1,7-bisphosphate 1-phosphohydrolase, EC 3.1.3.11, 3.1.3.37
   sedoheptulose 7-phosphate(2-) + phosphate <=> sedoheptulose 1,7-bisphosphate(4-) + H2O  (intracellular)
   Genes: MetaCyc_GHHD_1105_MONOMER

25. ATP:3-phospho-D-glycerate 1-phosphotransferase, EC 2.7.2.3
   3-phosphonato-D-glyceroyl phosphate(4-) + ADP <=> 3-phospho-D-glycerate + ATP  (intracellular)
   Genes: Tcur_2199 or MetaCyc_GHHD_2246_MONOMER

Genes: Tcur_0207, MetaCyc_GHHD_213_MONOMER, Tcur_2198, MetaCyc_GHHD_2245_MONOMER, Tcur_2200, MetaCyc_GHHD_2247_MONOMER, Tcur_1085, Tcur_3043, MetaCyc_GHHD_1105_MONOMER, Tcur_2199, MetaCyc_GHHD_2246_MONOMER, Tcur_4209, Tcur_2214, MetaCyc_GHHD_2261_MONOMER, Tcur_1356, MetaCyc_GHHD_1379_MONOMER, Tcur_2997, MetaCyc_GHHD_3051_MONOMER, Tcur_1271, MetaCyc_GHHD_1293_MONOMER, Tcur_2617, Tcur_1565, Tcur_3131, Tcur_4129, Tcur_2819, Tcur_2566, Tcur_3217, MetaCyc_GHHD_3273_MONOMER, Tcur_3684, Tcur_3884, MetaCyc_GHHD_4275_MONOMER, MetaCyc_GHHD_3745_MONOMER, MetaCyc_GHHD_3948_MONOMER, Tcur_1655, Tcur_1656, MetaCyc_GHHD_1686_MONOMER, MetaCyc_GHHD_1687_MONOMER, Tcur_1650, MetaCyc_GHHD_1681_MONOMER